Peptide metabolism in Mus musculus (part 1 of 3)
Subsystem of Mus musculus (SchroederLabWSU/ecMMU1868-TPS), a genome-scale metabolic model of Mus musculus. It holds 484 reactions.

1. Metabolism (Formation/Degradation) of AlaArgCys
   Alanyl-Arginyl-Cysteine + 2 Water + 0.910841 prot_standard => L-Alanine + L-Arginine + L-Cysteine  (cytoplasm)

2. Metabolism (Formation/Degradation) of AlaArgCys (reversible)
   L-Alanine + L-Arginine + L-Cysteine + 0.910841 prot_standard => Alanyl-Arginyl-Cysteine + 2 Water  (cytoplasm)

3. Metabolism (Formation/Degradation) of AlaArgGly (reversible)
   L-Alanine + L-Arginine + Glycine + 0.910841 prot_standard => Alanyl-Arginyl-Glycine + 2 Water  (cytoplasm)

4. Metabolism (Formation/Degradation) of AlaArgGly
   Alanyl-Arginyl-Glycine + 2 Water + 0.910841 prot_standard => L-Alanine + L-Arginine + Glycine  (cytoplasm)

5. Metabolism (Formation/Degradation) of AlaAsnLeu (reversible)
   L-Alanine + L-Asparagine + L-Leucine + 0.910841 prot_standard => Alanyl-Asparaginyl-Leucine + 2 Water  (cytoplasm)

6. Metabolism (Formation/Degradation) of AlaAsnLeu
   Alanyl-Asparaginyl-Leucine + 2 Water + 0.910841 prot_standard => L-Alanine + L-Asparagine + L-Leucine  (cytoplasm)

7. Metabolism (Formation/Degradation) of AlaGlyLys (reversible)
   L-Alanine + Glycine + L-Lysine + 0.910841 prot_standard => Alanyl-Glycyl-Lysine + 2 Water  (cytoplasm)

8. Metabolism (Formation/Degradation) of AlaGlyLys
   Alanyl-Glycyl-Lysine + 2 Water + 0.910841 prot_standard => L-Alanine + Glycine + L-Lysine  (cytoplasm)

9. Metabolism (Formation/Degradation) of AlaHisAla (reversible)
   2 L-Alanine + L-Histidine + 0.910841 prot_standard => Alanyl-Histidyl-Alanine + 2 Water  (cytoplasm)

10. Metabolism (Formation/Degradation) of AlaHisAla
   Alanyl-Histidyl-Alanine + 2 Water + 0.910841 prot_standard => 2 L-Alanine + L-Histidine  (cytoplasm)

11. Metabolism (Formation/Degradation) of AlaLysThr (reversible)
   L-Alanine + L-Lysine + 0.910841 prot_standard + L-Threonine => Alanyl-Lysine-Threonine + 2 Water  (cytoplasm)

12. Metabolism (Formation/Degradation) of AlaLysThr
   Alanyl-Lysine-Threonine + 2 Water + 0.910841 prot_standard => L-Alanine + L-Lysine + L-Threonine  (cytoplasm)

13. Metabolism (Formation/Degradation) of ArgAlaPhe (reversible)
   L-Alanine + L-Arginine + L-Phenylalanine + 0.910841 prot_standard => Arginyl-Alanine-Phenylalanine + 2 Water  (cytoplasm)

14. Metabolism (Formation/Degradation) of ArgAlaPhe
   Arginyl-Alanine-Phenylalanine + 2 Water + 0.910841 prot_standard => L-Alanine + L-Arginine + L-Phenylalanine  (cytoplasm)

15. Metabolism (Formation/Degradation) of ArgAlaThr (reversible)
   L-Alanine + L-Arginine + 0.910841 prot_standard + L-Threonine => Arginyl-Alanyl-Threonine + 2 Water  (cytoplasm)

16. Metabolism (Formation/Degradation) of ArgAlaThr
   Arginyl-Alanyl-Threonine + 2 Water + 0.910841 prot_standard => L-Alanine + L-Arginine + L-Threonine  (cytoplasm)

17. Metabolism (Formation/Degradation) of AspAlaArg (reversible)
   L-Alanine + L-Arginine + L-Aspartate + 0.910841 prot_standard => Asparaginyl-Alanyl-Arginine + 2 Water  (cytoplasm)

18. Metabolism (Formation/Degradation) of AspAlaArg
   Asparaginyl-Alanyl-Arginine + 2 Water + 0.910841 prot_standard => L-Alanine + L-Arginine + L-Aspartate  (cytoplasm)

19. Metabolism (Formation/Degradation) of GluTrpAla (reversible)
   L-Alanine + L-Glutamate + 0.910841 prot_standard + L-Tryptophan => Glutamyl-Tryptophanyl-Alanine + 2 Water  (cytoplasm)

20. Metabolism (Formation/Degradation) of GluTrpAla
   Glutamyl-Tryptophanyl-Alanine + 2 Water + 0.910841 prot_standard => L-Alanine + L-Glutamate + L-Tryptophan  (cytoplasm)

21. Metabolism (Formation/Degradation) of HisGlnAla (reversible)
   L-Alanine + L-Glutamine + L-Histidine + 0.910841 prot_standard => 2 Water + Histidyl-Glutaminyl-Alanine  (cytoplasm)

22. Metabolism (Formation/Degradation) of HisGlnAla
   2 Water + Histidyl-Glutaminyl-Alanine + 0.910841 prot_standard => L-Alanine + L-Glutamine + L-Histidine  (cytoplasm)

23. Metabolism (Formation/Degradation) of HisLysAla (reversible)
   L-Alanine + L-Histidine + L-Lysine + 0.910841 prot_standard => 2 Water + Histidyl-Lysyl-Alanine  (cytoplasm)

24. Metabolism (Formation/Degradation) of HisLysAla
   2 Water + Histidyl-Lysyl-Alanine + 0.910841 prot_standard => L-Alanine + L-Histidine + L-Lysine  (cytoplasm)

25. Metabolism (Formation/Degradation) of LeuAlaArg (reversible)
   L-Alanine + L-Arginine + L-Leucine + 0.910841 prot_standard => 2 Water + Leucyl-Alanyl-Arginine  (cytoplasm)

26. Metabolism (Formation/Degradation) of LeuAlaArg
   2 Water + Leucyl-Alanyl-Arginine + 0.910841 prot_standard => L-Alanine + L-Arginine + L-Leucine  (cytoplasm)

27. Metabolism (Formation/Degradation) of PheLysAla (reversible)
   L-Alanine + L-Lysine + L-Phenylalanine + 0.910841 prot_standard => 2 Water + Phenylalanyl-Lysyl-Alanine  (cytoplasm)

28. Metabolism (Formation/Degradation) of PheLysAla
   2 Water + Phenylalanyl-Lysyl-Alanine + 0.910841 prot_standard => L-Alanine + L-Lysine + L-Phenylalanine  (cytoplasm)

29. Metabolism (Formation/Degradation) of SerArgAla (reversible)
   L-Alanine + L-Arginine + 0.910841 prot_standard + L-Serine => 2 Water + Seryl-Arginyl-Alanine  (cytoplasm)

30. Metabolism (Formation/Degradation) of SerArgAla
   2 Water + 0.910841 prot_standard + Seryl-Arginyl-Alanine => L-Alanine + L-Arginine + L-Serine  (cytoplasm)

31. Metabolism (Formation/Degradation) of TrpAlaPro (reversible)
   L-Alanine + L-Proline + 0.910841 prot_standard + L-Tryptophan => 2 Water + Tryptophanyl-Alanyl-Proline  (cytoplasm)

32. Metabolism (Formation/Degradation) of TrpAlaPro
   2 Water + 0.910841 prot_standard + Tryptophanyl-Alanyl-Proline => L-Alanine + L-Proline + L-Tryptophan  (cytoplasm)

33. Metabolism (Formation/Degradation) of TrpArgAla (reversible)
   L-Alanine + L-Arginine + 0.910841 prot_standard + L-Tryptophan => 2 Water + Tryptophanyl-Arginyl-Alanine  (cytoplasm)

34. Metabolism (Formation/Degradation) of TrpArgAla
   2 Water + 0.910841 prot_standard + Tryptophanyl-Arginyl-Alanine => L-Alanine + L-Arginine + L-Tryptophan  (cytoplasm)

35. Metabolism (Formation/Degradation) of TyrAlaPhe (reversible)
   L-Alanine + L-Phenylalanine + 0.910841 prot_standard + L-Tyrosine => 2 Water + Tyrosyl-Alaninyl-Phenylalanine  (cytoplasm)

36. Metabolism (Formation/Degradation) of TyrAlaPhe
   2 Water + 0.910841 prot_standard + Tyrosyl-Alaninyl-Phenylalanine => L-Alanine + L-Phenylalanine + L-Tyrosine  (cytoplasm)

37. Metabolism (Formation/Degradation) of TyrAla (reversible)
   L-Alanine + 0.910841 prot_standard + L-Tyrosine => Water + Tyrosyl-Alanine  (cytoplasm)

38. Metabolism (Formation/Degradation) of TyrAla
   Water + 0.910841 prot_standard + Tyrosyl-Alanine => L-Alanine + L-Tyrosine  (cytoplasm)

39. Metabolism (Formation/Degradation) of ArgtyrVal (reversible)
   L-Arginine + 0.910841 prot_standard + L-Tyrosine + L-Valine => Argtyrval + 2 Water  (cytoplasm)

40. Metabolism (Formation/Degradation) of ArgtyrVal
   Argtyrval + 2 Water + 0.910841 prot_standard => L-Arginine + L-Tyrosine + L-Valine  (cytoplasm)

41. Metabolism (Formation/Degradation) of ArgAlaAla
   D-Alanyl-D-Alanine + L-Arginine + 0.910841 prot_standard => Arginyl-Alanyl-Alanine + Water  (cytoplasm)

42. Metabolism (Formation/Degradation) of ArgAlaAla (reversible)
   Arginyl-Alanyl-Alanine + Water + 0.910841 prot_standard => D-Alanyl-D-Alanine + L-Arginine  (cytoplasm)

43. Metabolism (Formation/Degradation) of ArgArgLys (reversible)
   2 L-Arginine + L-Lysine + 0.910841 prot_standard => Arginyl-Arginyl-Lysine + 2 Water  (cytoplasm)

44. Metabolism (Formation/Degradation) of ArgArgLys
   Arginyl-Arginyl-Lysine + 2 Water + 0.910841 prot_standard => 2 L-Arginine + L-Lysine  (cytoplasm)

45. Metabolism (Formation/Degradation) of ArgArgMet (reversible)
   2 L-Arginine + L-Methionine + 0.910841 prot_standard => Arginyl-Arginyl-Metheonine + 2 Water  (cytoplasm)

46. Metabolism (Formation/Degradation) of ArgArgMet
   Arginyl-Arginyl-Metheonine + 2 Water + 0.910841 prot_standard => 2 L-Arginine + L-Methionine  (cytoplasm)

47. Metabolism (Formation/Degradation) of ArgArg (reversible)
   2 L-Arginine + 0.910841 prot_standard => Arginyl-Arginine + Water  (cytoplasm)

48. Metabolism (Formation/Degradation) of ArgArg
   Arginyl-Arginine + Water + 0.910841 prot_standard => 2 L-Arginine  (cytoplasm)

49. Metabolism (Formation/Degradation) of ArgCysGly (reversible)
   L-Arginine + L-Cysteine + Glycine + 0.910841 prot_standard => Arginyl-Cystinyl-Glycine + 2 Water  (cytoplasm)

50. Metabolism (Formation/Degradation) of ArgCysGly
   Arginyl-Cystinyl-Glycine + 2 Water + 0.910841 prot_standard => L-Arginine + L-Cysteine + Glycine  (cytoplasm)

51. Metabolism (Formation/Degradation) of ArgCysSer (reversible)
   L-Arginine + L-Cysteine + 0.910841 prot_standard + L-Serine => Arginyl-Cystinyl-Serine + 2 Water  (cytoplasm)

52. Metabolism (Formation/Degradation) of ArgCysSer
   Arginyl-Cystinyl-Serine + 2 Water + 0.910841 prot_standard => L-Arginine + L-Cysteine + L-Serine  (cytoplasm)

53. Metabolism (Formation/Degradation) of ArgGluGlu (reversible)
   L-Arginine + 2 L-Glutamate + 0.910841 prot_standard => Arginyl-Glutamyl-Glutamate + 2 Water  (cytoplasm)

54. Metabolism (Formation/Degradation) of ArgGluGlu
   Arginyl-Glutamyl-Glutamate + 2 Water + 0.910841 prot_standard => L-Arginine + 2 L-Glutamate  (cytoplasm)

55. Metabolism (Formation/Degradation) of ArgGluPro (reversible)
   L-Arginine + L-Glutamate + L-Proline + 0.910841 prot_standard => Arginyl-Glutamyl-Proline + 2 Water  (cytoplasm)

56. Metabolism (Formation/Degradation) of ArgGluPro
   Arginyl-Glutamyl-Proline + 2 Water + 0.910841 prot_standard => L-Arginine + L-Glutamate + L-Proline  (cytoplasm)

57. Metabolism (Formation/Degradation) of ArgGlyGly
   L-Arginine + Glycyl-Glycine + 0.910841 prot_standard => Arginyl-Glycyl-Glycine + Water  (cytoplasm)

58. Metabolism (Formation/Degradation) of ArgGlyGly (reversible)
   Arginyl-Glycyl-Glycine + Water + 0.910841 prot_standard => L-Arginine + Glycyl-Glycine  (cytoplasm)

59. Metabolism (Formation/Degradation) of ArgHisThr (reversible)
   L-Arginine + L-Histidine + 0.910841 prot_standard + L-Threonine => Arginyl-Histidyl-Threonine + 2 Water  (cytoplasm)

60. Metabolism (Formation/Degradation) of ArgHisThr
   Arginyl-Histidyl-Threonine + 2 Water + 0.910841 prot_standard => L-Arginine + L-Histidine + L-Threonine  (cytoplasm)

61. Metabolism (Formation/Degradation) of ArgLeuPhe (reversible)
   L-Arginine + L-Leucine + L-Phenylalanine + 0.910841 prot_standard => Arginyl-Leucyl-Phenylalanine + 2 Water  (cytoplasm)

62. Metabolism (Formation/Degradation) of ArgLeuPhe
   Arginyl-Leucyl-Phenylalanine + 2 Water + 0.910841 prot_standard => L-Arginine + L-Leucine + L-Phenylalanine  (cytoplasm)

63. Metabolism (Formation/Degradation) of ArgLysAsp (reversible)
   L-Arginine + L-Aspartate + L-Lysine + 0.910841 prot_standard => Arginyl-Lysyl-Aspartate + 2 Water  (cytoplasm)

64. Metabolism (Formation/Degradation) of ArgLysAsp
   Arginyl-Lysyl-Aspartate + 2 Water + 0.910841 prot_standard => L-Arginine + L-Aspartate + L-Lysine  (cytoplasm)

65. Metabolism (Formation/Degradation) of ArgPheArg (reversible)
   2 L-Arginine + L-Phenylalanine + 0.910841 prot_standard => Arginyl-Phenylalanine-Arginine + 2 Water  (cytoplasm)

66. Metabolism (Formation/Degradation) of ArgPheArg
   Arginyl-Phenylalanine-Arginine + 2 Water + 0.910841 prot_standard => 2 L-Arginine + L-Phenylalanine  (cytoplasm)

67. Metabolism (Formation/Degradation) of ArgProMet (reversible)
   L-Arginine + L-Methionine + L-Proline + 0.910841 prot_standard => Arginyl-Prolyl-Methionine + 2 Water  (cytoplasm)

68. Metabolism (Formation/Degradation) of ArgProMet
   Arginyl-Prolyl-Methionine + 2 Water + 0.910841 prot_standard => L-Arginine + L-Methionine + L-Proline  (cytoplasm)

69. Metabolism (Formation/Degradation) of ArgProThr (reversible)
   L-Arginine + L-Proline + 0.910841 prot_standard + L-Threonine => Arginyl-Prolyl-Threonine + 2 Water  (cytoplasm)

70. Metabolism (Formation/Degradation) of ArgProThr
   Arginyl-Prolyl-Threonine + 2 Water + 0.910841 prot_standard => L-Arginine + L-Proline + L-Threonine  (cytoplasm)

71. Metabolism (Formation/Degradation) of ArgSerSer (reversible)
   L-Arginine + 0.910841 prot_standard + 2 L-Serine => Arginyl-Seryl-Serine + 2 Water  (cytoplasm)

72. Metabolism (Formation/Degradation) of ArgSerSer
   Arginyl-Seryl-Serine + 2 Water + 0.910841 prot_standard => L-Arginine + 2 L-Serine  (cytoplasm)

73. Metabolism (Formation/Degradation) of ArgValCys (reversible)
   L-Arginine + L-Cysteine + 0.910841 prot_standard + L-Valine => Arginyl-Valyl-Cysteine + 2 Water  (cytoplasm)

74. Metabolism (Formation/Degradation) of ArgValCys
   Arginyl-Valyl-Cysteine + 2 Water + 0.910841 prot_standard => L-Arginine + L-Cysteine + L-Valine  (cytoplasm)

75. Metabolism (Formation/Degradation) of ArgValTrp (reversible)
   L-Arginine + 0.910841 prot_standard + L-Tryptophan + L-Valine => Arginyl-Valyl-Tryptophan + 2 Water  (cytoplasm)

76. Metabolism (Formation/Degradation) of ArgValTrp
   Arginyl-Valyl-Tryptophan + 2 Water + 0.910841 prot_standard => L-Arginine + L-Tryptophan + L-Valine  (cytoplasm)

77. Metabolism (Formation/Degradation) of AsnAsnArg (reversible)
   L-Arginine + 2 L-Asparagine + 0.910841 prot_standard => Asparaginyl-Asparaginyl-Arginine + 2 Water  (cytoplasm)

78. Metabolism (Formation/Degradation) of AsnAsnArg
   Asparaginyl-Asparaginyl-Arginine + 2 Water + 0.910841 prot_standard => L-Arginine + 2 L-Asparagine  (cytoplasm)

79. Metabolism (Formation/Degradation) of GluArgLeu (reversible)
   L-Arginine + L-Glutamate + L-Leucine + 0.910841 prot_standard => Glutaminyl-Arginyl-Leucine + 2 Water  (cytoplasm)

80. Metabolism (Formation/Degradation) of GluArgLeu
   Glutaminyl-Arginyl-Leucine + 2 Water + 0.910841 prot_standard => L-Arginine + L-Glutamate + L-Leucine  (cytoplasm)

81. Metabolism (Formation/Degradation) of HisArgCys (reversible)
   L-Arginine + L-Cysteine + L-Histidine + 0.910841 prot_standard => 2 Water + Histidyl-Arginyl-Cysteine  (cytoplasm)

82. Metabolism (Formation/Degradation) of HisArgCys
   2 Water + Histidyl-Arginyl-Cysteine + 0.910841 prot_standard => L-Arginine + L-Cysteine + L-Histidine  (cytoplasm)

83. Metabolism (Formation/Degradation) of HisArgSer (reversible)
   L-Arginine + L-Histidine + 0.910841 prot_standard + L-Serine => 2 Water + Histidyl-Arginyl-Serine  (cytoplasm)

84. Metabolism (Formation/Degradation) of HisArgSer
   2 Water + Histidyl-Arginyl-Serine + 0.910841 prot_standard => L-Arginine + L-Histidine + L-Serine  (cytoplasm)

85. Metabolism (Formation/Degradation) of HisPheArg (reversible)
   L-Arginine + L-Histidine + L-Phenylalanine + 0.910841 prot_standard => 2 Water + Histidyl-Phenylalanyl-Arginine  (cytoplasm)

86. Metabolism (Formation/Degradation) of HisPheArg
   2 Water + Histidyl-Phenylalanyl-Arginine + 0.910841 prot_standard => L-Arginine + L-Histidine + L-Phenylalanine  (cytoplasm)

87. Metabolism (Formation/Degradation) of IleArgIle (reversible)
   L-Arginine + 2 L-Isoleucine + 0.910841 prot_standard => 2 Water + Isoleucyl-Arginyl-Isoleucine  (cytoplasm)

88. Metabolism (Formation/Degradation) of IleArgIle
   2 Water + Isoleucyl-Arginyl-Isoleucine + 0.910841 prot_standard => L-Arginine + 2 L-Isoleucine  (cytoplasm)

89. Metabolism (Formation/Degradation) of IleGlyArg (reversible)
   L-Arginine + Glycine + L-Isoleucine + 0.910841 prot_standard => 2 Water + Isolecyl-Glycyl-Arginine  (cytoplasm)

90. Metabolism (Formation/Degradation) of IleGlyArg
   2 Water + Isolecyl-Glycyl-Arginine + 0.910841 prot_standard => L-Arginine + Glycine + L-Isoleucine  (cytoplasm)

91. Metabolism (Formation/Degradation) of IleSerArg (reversible)
   L-Arginine + L-Isoleucine + 0.910841 prot_standard + L-Serine => 2 Water + Isolecyl-Seryl-Arginine  (cytoplasm)

92. Metabolism (Formation/Degradation) of IleSerArg
   2 Water + Isolecyl-Seryl-Arginine + 0.910841 prot_standard => L-Arginine + L-Isoleucine + L-Serine  (cytoplasm)

93. Metabolism (Formation/Degradation) of LeuProArg (reversible)
   L-Arginine + L-Leucine + L-Proline + 0.910841 prot_standard => 2 Water + Leucyl-Prolyl-Arginine  (cytoplasm)

94. Metabolism (Formation/Degradation) of LeuProArg
   2 Water + Leucyl-Prolyl-Arginine + 0.910841 prot_standard => L-Arginine + L-Leucine + L-Proline  (cytoplasm)

95. Metabolism (Formation/Degradation) of LeuTrpArg (reversible)
   L-Arginine + L-Leucine + 0.910841 prot_standard + L-Tryptophan => 2 Water + Leucyl-Tryptophanyl-Arginine  (cytoplasm)

96. Metabolism (Formation/Degradation) of LeuTrpArg
   2 Water + Leucyl-Tryptophanyl-Arginine + 0.910841 prot_standard => L-Arginine + L-Leucine + L-Tryptophan  (cytoplasm)

97. Metabolism (Formation/Degradation) of LysArgLeu (reversible)
   L-Arginine + L-Leucine + L-Lysine + 0.910841 prot_standard => 2 Water + Proton + Lysyl-Arginyl-Leucine  (cytoplasm)

98. Metabolism (Formation/Degradation) of LysArgLeu
   2 Water + Proton + Lysyl-Arginyl-Leucine + 0.910841 prot_standard => L-Arginine + L-Leucine + L-Lysine  (cytoplasm)

99. Metabolism (Formation/Degradation) of LysTrpArg (reversible)
   L-Arginine + L-Lysine + 0.910841 prot_standard + L-Tryptophan => 2 Water + Lysyl-Tryptophanyl-Arginine  (cytoplasm)

100. Metabolism (Formation/Degradation) of LysTrpArg
   2 Water + Lysyl-Tryptophanyl-Arginine + 0.910841 prot_standard => L-Arginine + L-Lysine + L-Tryptophan  (cytoplasm)

101. Metabolism (Formation/Degradation) of MetArgLeu (reversible)
   L-Arginine + L-Leucine + L-Methionine + 0.910841 prot_standard => 2 Water + Methionyl-Arginyl-Leucine  (cytoplasm)

102. Metabolism (Formation/Degradation) of MetArgLeu
   2 Water + Methionyl-Arginyl-Leucine + 0.910841 prot_standard => L-Arginine + L-Leucine + L-Methionine  (cytoplasm)

103. Metabolism (Formation/Degradation) of MetGlyArg (reversible)
   L-Arginine + Glycine + L-Methionine + 0.910841 prot_standard => 2 Water + Methionyl-Glycyl-Arginine  (cytoplasm)

104. Metabolism (Formation/Degradation) of MetGlyArg
   2 Water + Methionyl-Glycyl-Arginine + 0.910841 prot_standard => L-Arginine + Glycine + L-Methionine  (cytoplasm)

105. Metabolism (Formation/Degradation) of MetPheArg (reversible)
   L-Arginine + L-Methionine + L-Phenylalanine + 0.910841 prot_standard => 2 Water + Methionyl-Phenylalanyl-Arginine  (cytoplasm)

106. Metabolism (Formation/Degradation) of MetPheArg
   2 Water + Methionyl-Phenylalanyl-Arginine + 0.910841 prot_standard => L-Arginine + L-Methionine + L-Phenylalanine  (cytoplasm)

107. Metabolism (Formation/Degradation) of PheProArg (reversible)
   L-Arginine + L-Phenylalanine + L-Proline + 0.910841 prot_standard => 2 Water + Phenylalanyl-Prolyl-Arginine  (cytoplasm)

108. Metabolism (Formation/Degradation) of PheProArg
   2 Water + Phenylalanyl-Prolyl-Arginine + 0.910841 prot_standard => L-Arginine + L-Phenylalanine + L-Proline  (cytoplasm)

109. Metabolism (Formation/Degradation) of ProArgAsp (reversible)
   L-Arginine + L-Aspartate + L-Proline + 0.910841 prot_standard => 2 Water + Prolyl-Arginyl-Aspartate  (cytoplasm)

110. Metabolism (Formation/Degradation) of ProArgAsp
   2 Water + Prolyl-Arginyl-Aspartate + 0.910841 prot_standard => L-Arginine + L-Aspartate + L-Proline  (cytoplasm)

111. Metabolism (Formation/Degradation) of ProArgCys (reversible)
   L-Arginine + L-Cysteine + L-Proline + 0.910841 prot_standard => 2 Water + Prolyl-Arginyl-Cysteine  (cytoplasm)

112. Metabolism (Formation/Degradation) of ProArgCys
   2 Water + Prolyl-Arginyl-Cysteine + 0.910841 prot_standard => L-Arginine + L-Cysteine + L-Proline  (cytoplasm)

113. Metabolism (Formation/Degradation) of ProLeuArg (reversible)
   L-Arginine + L-Leucine + L-Proline + 0.910841 prot_standard => 2 Water + Prolyl-Leucyl-Arginine  (cytoplasm)

114. Metabolism (Formation/Degradation) of ProLeuArg
   2 Water + Prolyl-Leucyl-Arginine + 0.910841 prot_standard => L-Arginine + L-Leucine + L-Proline  (cytoplasm)

115. Metabolism (Formation/Degradation) of ProProArg (reversible)
   L-Arginine + 2 L-Proline + 0.910841 prot_standard => 2 Water + Prolyl-Prolyl-Arginine  (cytoplasm)

116. Metabolism (Formation/Degradation) of ProProArg
   2 Water + Prolyl-Prolyl-Arginine + 0.910841 prot_standard => L-Arginine + 2 L-Proline  (cytoplasm)

117. Metabolism (Formation/Degradation) of SerArgTrp (reversible)
   L-Arginine + 0.910841 prot_standard + L-Serine + L-Tryptophan => 2 Water + Seryl-Arginyl-Tryptophan  (cytoplasm)

118. Metabolism (Formation/Degradation) of SerArgTrp
   2 Water + 0.910841 prot_standard + Seryl-Arginyl-Tryptophan => L-Arginine + L-Serine + L-Tryptophan  (cytoplasm)

119. Metabolism (Formation/Degradation) of SerCysArg (reversible)
   L-Arginine + L-Cysteine + 0.910841 prot_standard + L-Serine => 2 Water + Seryl-Cysteinyl-Arginine  (cytoplasm)

120. Metabolism (Formation/Degradation) of SerCysArg
   2 Water + 0.910841 prot_standard + Seryl-Cysteinyl-Arginine => L-Arginine + L-Cysteine + L-Serine  (cytoplasm)

121. Metabolism (Formation/Degradation) of ThrArgtyr (reversible)
   L-Arginine + 0.910841 prot_standard + L-Threonine + L-Tyrosine => 2 Water + Threonyl-Arginyl-Tyrosine  (cytoplasm)

122. Metabolism (Formation/Degradation) of ThrArgtyr
   2 Water + 0.910841 prot_standard + Threonyl-Arginyl-Tyrosine => L-Arginine + L-Threonine + L-Tyrosine  (cytoplasm)

123. Metabolism (Formation/Degradation) of ThrIleArg (reversible)
   L-Arginine + L-Isoleucine + 0.910841 prot_standard + L-Threonine => 2 Water + Threonyl-Isoleucyl-Arginine  (cytoplasm)

124. Metabolism (Formation/Degradation) of ThrIleArg
   2 Water + 0.910841 prot_standard + Threonyl-Isoleucyl-Arginine => L-Arginine + L-Isoleucine + L-Threonine  (cytoplasm)

125. Metabolism (Formation/Degradation) of ThrMetArg (reversible)
   L-Arginine + L-Methionine + 0.910841 prot_standard + L-Threonine => 2 Water + Threonyl-Methionyl-Arginine  (cytoplasm)

126. Metabolism (Formation/Degradation) of ThrMetArg
   2 Water + 0.910841 prot_standard + Threonyl-Methionyl-Arginine => L-Arginine + L-Methionine + L-Threonine  (cytoplasm)

127. Metabolism (Formation/Degradation) of ThrPheArg (reversible)
   L-Arginine + L-Phenylalanine + 0.910841 prot_standard + L-Threonine => 2 Water + Threonyl-Phenylalanyl-Arginine  (cytoplasm)

128. Metabolism (Formation/Degradation) of ThrPheArg
   2 Water + 0.910841 prot_standard + Threonyl-Phenylalanyl-Arginine => L-Arginine + L-Phenylalanine + L-Threonine  (cytoplasm)

129. Metabolism (Formation/Degradation) of ThrSerArg (reversible)
   L-Arginine + 0.910841 prot_standard + L-Serine + L-Threonine => 2 Water + Threonyl-Seryl-Arginine  (cytoplasm)

130. Metabolism (Formation/Degradation) of ThrSerArg
   2 Water + 0.910841 prot_standard + Threonyl-Seryl-Arginine => L-Arginine + L-Serine + L-Threonine  (cytoplasm)

131. Metabolism (Formation/Degradation) of ThrThrArg (reversible)
   L-Arginine + 0.910841 prot_standard + 2 L-Threonine => 2 Water + Threonyl-Threonyl-Arginine  (cytoplasm)

132. Metabolism (Formation/Degradation) of ThrThrArg
   2 Water + 0.910841 prot_standard + Threonyl-Threonyl-Arginine => L-Arginine + 2 L-Threonine  (cytoplasm)

133. Metabolism (Formation/Degradation) of TrpMetArg (reversible)
   L-Arginine + L-Methionine + 0.910841 prot_standard + L-Tryptophan => 2 Water + Tryptophanyl-Methionyl-Arginine  (cytoplasm)

134. Metabolism (Formation/Degradation) of TrpMetArg
   2 Water + 0.910841 prot_standard + Tryptophanyl-Methionyl-Arginine => L-Arginine + L-Methionine + L-Tryptophan  (cytoplasm)

135. Metabolism (Formation/Degradation) of TyrArgGlu (reversible)
   L-Arginine + L-Glutamate + 0.910841 prot_standard + L-Tyrosine => 2 Water + Tyrosyl-Arginyl-Glutamate  (cytoplasm)

136. Metabolism (Formation/Degradation) of TyrArgGlu
   2 Water + 0.910841 prot_standard + Tyrosyl-Arginyl-Glutamate => L-Arginine + L-Glutamate + L-Tyrosine  (cytoplasm)

137. Metabolism (Formation/Degradation) of TyrArgSer (reversible)
   L-Arginine + 0.910841 prot_standard + L-Serine + L-Tyrosine => 2 Water + Tyrosyl-Arginyl-Serine  (cytoplasm)

138. Metabolism (Formation/Degradation) of TyrArgSer
   2 Water + 0.910841 prot_standard + Tyrosyl-Arginyl-Serine => L-Arginine + L-Serine + L-Tyrosine  (cytoplasm)

139. Metabolism (Formation/Degradation) of TyrAspArg (reversible)
   L-Arginine + L-Aspartate + 0.910841 prot_standard + L-Tyrosine => 2 Water + Tyrosyl-Aspartyl-Arginine  (cytoplasm)

140. Metabolism (Formation/Degradation) of TyrAspArg
   2 Water + 0.910841 prot_standard + Tyrosyl-Aspartyl-Arginine => L-Arginine + L-Aspartate + L-Tyrosine  (cytoplasm)

141. Metabolism (Formation/Degradation) of TyrLeuArg (reversible)
   L-Arginine + L-Leucine + 0.910841 prot_standard + L-Tyrosine => 2 Water + Tyrosyl-Leucyl-Arginine  (cytoplasm)

142. Metabolism (Formation/Degradation) of TyrLeuArg
   2 Water + 0.910841 prot_standard + Tyrosyl-Leucyl-Arginine => L-Arginine + L-Leucine + L-Tyrosine  (cytoplasm)

143. Metabolism (Formation/Degradation) of ValArgGly (reversible)
   L-Arginine + Glycine + 0.910841 prot_standard + L-Valine => 2 Water + Valyl-Arginyl-Glycine  (cytoplasm)

144. Metabolism (Formation/Degradation) of ValArgGly
   2 Water + 0.910841 prot_standard + Valyl-Arginyl-Glycine => L-Arginine + Glycine + L-Valine  (cytoplasm)

145. Metabolism (Formation/Degradation) of ValPheArg (reversible)
   L-Arginine + L-Phenylalanine + 0.910841 prot_standard + L-Valine => 2 Water + Valyl-Phenylalanyl-Arginine  (cytoplasm)

146. Metabolism (Formation/Degradation) of ValPheArg
   2 Water + 0.910841 prot_standard + Valyl-Phenylalanyl-Arginine => L-Arginine + L-Phenylalanine + L-Valine  (cytoplasm)

147. Metabolism (Formation/Degradation) of ValSerArg (reversible)
   L-Arginine + 0.910841 prot_standard + L-Serine + L-Valine => 2 Water + Valyl-Seryl-Arginine  (cytoplasm)

148. Metabolism (Formation/Degradation) of ValSerArg
   2 Water + 0.910841 prot_standard + Valyl-Seryl-Arginine => L-Arginine + L-Serine + L-Valine  (cytoplasm)

149. Metabolism (Formation/Degradation) of CysSerMet (reversible)
   L-Cysteine + L-Methionine + 0.910841 prot_standard + L-Serine => Cystyl-Seryl-Methionine + 2 Water  (cytoplasm)

150. Metabolism (Formation/Degradation) of CysSerMet
   Cystyl-Seryl-Methionine + 2 Water + 0.910841 prot_standard => L-Cysteine + L-Methionine + L-Serine  (cytoplasm)

151. Metabolism (Formation/Degradation) of AsnCysCys (reversible)
   L-Asparagine + 2 L-Cysteine + 0.910841 prot_standard => Asparaginyl-Cysteinyl-Cysteine + 2 Water  (cytoplasm)

152. Metabolism (Formation/Degradation) of AsnCysCys
   Asparaginyl-Cysteinyl-Cysteine + 2 Water + 0.910841 prot_standard => L-Asparagine + 2 L-Cysteine  (cytoplasm)

153. Metabolism (Formation/Degradation) of AsnMetPro (reversible)
   L-Asparagine + L-Methionine + L-Proline + 0.910841 prot_standard => Asparaginyl-Methionyl-Proline + 2 Water  (cytoplasm)

154. Metabolism (Formation/Degradation) of AsnMetPro
   Asparaginyl-Methionyl-Proline + 2 Water + 0.910841 prot_standard => L-Asparagine + L-Methionine + L-Proline  (cytoplasm)

155. Metabolism (Formation/Degradation) of AsnPheAsp (reversible)
   L-Asparagine + L-Aspartate + L-Phenylalanine + 0.910841 prot_standard => Asparaginyl-Phenylalanyl-Aspartate + 2 Water  (cytoplasm)

156. Metabolism (Formation/Degradation) of AsnPheAsp
   Asparaginyl-Phenylalanyl-Aspartate + 2 Water + 0.910841 prot_standard => L-Asparagine + L-Aspartate + L-Phenylalanine  (cytoplasm)

157. Metabolism (Formation/Degradation) of AsnPheCys (reversible)
   L-Asparagine + L-Cysteine + L-Phenylalanine + 0.910841 prot_standard => Asparaginyl-Phenylalanyl-Cysteine + 2 Water  (cytoplasm)

158. Metabolism (Formation/Degradation) of AsnPheCys
   Asparaginyl-Phenylalanyl-Cysteine + 2 Water + 0.910841 prot_standard => L-Asparagine + L-Cysteine + L-Phenylalanine  (cytoplasm)

159. Metabolism (Formation/Degradation) of AsntyrGly (reversible)
   L-Asparagine + Glycine + 0.910841 prot_standard + L-Tyrosine => Asparaginyl-Tyrosyl-Glycine + 2 Water  (cytoplasm)

160. Metabolism (Formation/Degradation) of AsntyrGly
   Asparaginyl-Tyrosyl-Glycine + 2 Water + 0.910841 prot_standard => L-Asparagine + Glycine + L-Tyrosine  (cytoplasm)

161. Metabolism (Formation/Degradation) of AsntyrPhe (reversible)
   L-Asparagine + L-Phenylalanine + 0.910841 prot_standard + L-Tyrosine => Asparaginyl-Tyrosyl-Phenylalanine + 2 Water  (cytoplasm)

162. Metabolism (Formation/Degradation) of AsntyrPhe
   Asparaginyl-Tyrosyl-Phenylalanine + 2 Water + 0.910841 prot_standard => L-Asparagine + L-Phenylalanine + L-Tyrosine  (cytoplasm)